Path2Models BMID000000142261: Biotin metabolism
Organism: Chlamydia psittaci MN
15 reactions and 9 genes.
The model assigns no subsystems; reactions are grouped by the KEGG pathway of their KEGG reaction, so a group may be only a fragment of its pathway. Arrows are two-way because the pipeline did not curate directions.

1. Biotinyl-5'-AMP:apo-[carboxylase] ligase (AMP-forming), EC 6.3.4.10, 6.3.4.11, 6.3.4.15, 6.3.4.9
   H(+) + AMP + Holo-[carboxylase] <-> biotinyl-5'-AMP + Apo-[carboxylase]  (intracellular)
   Genes: B599_0965

2. biotin:CoA ligase (AMP-forming), EC 6.2.1.11, 6.3.4.10, 6.3.4.11, 6.3.4.15, 6.3.4.9
   H(+) + ATP + biotin <-> diphosphate(3-) + biotinyl-5'-AMP  (intracellular)
   Genes: B599_0965

3. dethiobiotin:sulfur sulfurtransferase, EC 2.8.1.6
   2 H(+) + dethiobiotin(1-) + 2 S-adenosyl-L-methionine + 2 e(-) + a sulfur acceptor <-> biotin + 2 5'-deoxyadenosine + 2 L-methionine zwitterion  (intracellular)
   Genes: B599_0770

4. 7,8-Diaminononanoate:carbon-dioxide cyclo-ligase, EC 6.3.3.3
   3 H(+) + dethiobiotin(1-) + ADP + phosphate <-> 7,8-diaminononanoate cation + CO(2) + ATP  (intracellular)
   Genes: B599_0772

5. 6-Carboxyhexanoyl-CoA:L-alanine C-carboxyhexanoyltransferase (decarboxylating), EC 2.3.1.47
   H(+) + L-alanine zwitterion + pimeloyl-CoA(5-) <-> 8-amino-7-oxononanoic acid zwitterion + CoA + CO(2)  (intracellular)
   Genes: B599_0771

6. S-Adenosyl-L-methionine:8-amino-7-oxononanoate aminotransferase, EC 2.6.1.62
   8-amino-7-oxononanoic acid zwitterion + S-adenosyl-L-methionine <-> 7,8-diaminononanoate cation + S-adenosyl-4-methylthio-2-oxobutanoate  (intracellular)
   Genes: B599_0773

7. RXN-11484.c, EC 2.3.1.47
   8-amino-7-oxononanoic acid zwitterion + CO(2) + holo-[acyl-carrier protein] <-> Pimelyl-[acyl-carrier protein] + L-alanine zwitterion  (intracellular)
   Genes: B599_0771

8. glutaryl-[acp]-methyl-ester:malonyl-[acyl-carrier protein] C-acyltransferase (decarboxylating), EC 2.3.1.179, 2.3.1.41
   CO(2) + holo-[acyl-carrier protein] + 3-Ketopimeloyl-[acp] methyl ester <-> carboxyacetyl-[acyl-carrier protein] + Glutaryl-[acp] methyl ester  (intracellular)
   Genes: B599_0904

9. glutaryl-[acp]-methyl-ester:NADP+ oxidoreductase, EC 1.3.1.10
   H(+) + NADPH + Enoylglutaryl-[acp] methyl ester <-> NADP(+) + Glutaryl-[acp] methyl ester  (intracellular)
   Genes: B599_0421

10. 3-hydroxyglutaryl-[acp]-methyl-ester:NADP+ oxidoreductase, EC 1.1.1.100
   H(+) + NADPH + 3-Ketoglutaryl-[acp] methyl ester <-> NADP(+) + 3-Hydroxyglutaryl-[acp] methyl ester  (intracellular)
   Genes: B599_0526

11. 3-hydroxyglutaryl-[acp]-methyl-ester hydro-lyase, EC 4.2.1.59
   H2O + Enoylglutaryl-[acp] methyl ester <-> 3-Hydroxyglutaryl-[acp] methyl ester  (intracellular)
   Genes: B599_0103

12. 3-hydroxypimeloyl-[acp]-methyl-ester:NADP+ oxidoreductase, EC 1.1.1.100
   H(+) + NADPH + 3-Ketopimeloyl-[acp] methyl ester <-> NADP(+) + 3-Hydroxypimeloyl-[acp] methyl ester  (intracellular)
   Genes: B599_0526

13. 3-hydroxypimeloyl-[acp]-methyl-ester hydro-lyase, EC 4.2.1.59
   H2O + Enoylpimeloyl-[acp] methyl ester <-> 3-Hydroxypimeloyl-[acp] methyl ester  (intracellular)
   Genes: B599_0103

14. pimelyl-[acyl-carrier protein]-methyl-ester:NADP+ oxidoreductase, EC 1.3.1.10
   H(+) + NADPH + Enoylpimeloyl-[acp] methyl ester <-> Pimelyl-[acyl-carrier protein] methyl ester + NADP(+)  (intracellular)
   Genes: B599_0421

15. malonyl-[acyl-carrier protein]-methyl-ester:malonyl-[acyl-carrier protein] C-acyltransferase, EC 2.3.1.179, 2.3.1.41
   CO(2) + holo-[acyl-carrier protein] + 3-Ketoglutaryl-[acp] methyl ester <-> carboxyacetyl-[acyl-carrier protein] + Malonyl-[acp] methyl ester  (intracellular)
   Genes: B599_0904